One subsystem of AGORA 1.03 Sutterella wadsworthensis 3_1_45B, a genome-scale metabolic model of Sutterella wadsworthensis 3_1_45B: 12 reactions and 13 genes.

- L-Arogenate + proton => carbon dioxide + Water + L-phenylalanine in the cytosol. L-Arogenate hydro-lyase (EC 4.2.1.51, 4.2.1.91), encoded by 742821.3.peg.1940.
- 2-Oxoglutarate + L-phenylalanine <=> L-glutamate(1-) + keto-phenylpyruvate in the cytosol. Phenylalanine Transaminase (EC 2.6.1.1, 2.6.1.5, 2.6.1.57), encoded by 742821.3.peg.917 or 742821.3.peg.1191.
- D-Erythrose 4-phosphate + Water + Phosphoenolpyruvate => 2-Dehydro-3-deoxy-D-arabino-heptonate 7-phosphate + hydrogenphosphate in the cytosol. 3-deoxy-D-arabino-heptulosonate 7-phosphate synthetase (EC 2.5.1.54), encoded by 742821.3.peg.60.
- 2-Dehydro-3-deoxy-D-arabino-heptonate 7-phosphate => 3-Dehydroquinate + hydrogenphosphate in the cytosol. 3-dehydroquinate synthase (EC 4.2.3.4), encoded by 742821.3.peg.59.
- 3-Dehydroquinate => 3-Dehydroshikimate + Water in the cytosol. 3-dehydroquinate dehydratase, irreversible (EC 4.2.1.10), encoded by 742821.3.peg.2427 or 742821.3.peg.566.
- 3-Dehydroshikimate + proton + Nicotinamide adenine dinucleotide phosphate - reduced <=> Nicotinamide adenine dinucleotide phosphate + Shikimate in the cytosol. shikimate dehydrogenase (EC 1.1.1.25, 1.1.1.282), encoded by 742821.3.peg.2426 or 742821.3.peg.56.
- ATP + Shikimate => ADP + proton + Shikimate 5-phosphate in the cytosol. shikimate kinase (EC 2.7.1.71), encoded by 742821.3.peg.187 or 742821.3.peg.56.
- Phosphoenolpyruvate + Shikimate 5-phosphate <=> 5-O-(1-Carboxyvinyl)-3-phosphoshikimate + hydrogenphosphate in the cytosol. 3-phosphoshikimate 1-carboxyvinyltransferase (EC 2.5.1.19), encoded by 742821.3.peg.58.
- 5-O-(1-Carboxyvinyl)-3-phosphoshikimate => chorismate + hydrogenphosphate in the cytosol. chorismate synthase (EC 4.2.3.5), encoded by 742821.3.peg.57.
- chorismate => Prephenate in the cytosol. chorismate mutase (EC 5.4.99.5), encoded by 742821.3.peg.1151 or 742821.3.peg.56.
- L-Arogenate + Oxaloacetate <=> L-aspartate(1-) + Prephenate in the cytosol. L-arogenate:2-oxoglutarate aminotransferase, encoded by 742821.3.peg.917.
- proton + Prephenate => carbon dioxide + Water + keto-phenylpyruvate in the cytosol. prephenate dehydratase (EC 4.2.1.51, 4.2.1.91), encoded by 742821.3.peg.1940.

Genes: 742821.3.peg.1940, 742821.3.peg.1151, 742821.3.peg.56, 742821.3.peg.57, 742821.3.peg.60, 742821.3.peg.59, 742821.3.peg.2427, 742821.3.peg.566, 742821.3.peg.917, 742821.3.peg.1191, 742821.3.peg.58, 742821.3.peg.2426, 742821.3.peg.187

Subsystem: Phenylalanine metabolism